Drug metabolism in Enterococcus faecium 504
Subsystem of Enterococcus faecium 504 (maitevs/proyecto_redes), a genome-scale metabolic model of Enterococcus faecium 504. It holds 4 reactions and 2 genes.
The model file names no subsystems; reactions are grouped by the subsystem or pathway that their identifiers have in BiGG, VMH, KEGG or MetaCyc, so a group may be only a fragment of its pathway.

1. Chloramphenicol Microbiota nitroreduction
   Chloramphenicol + Proton + Nicotinamide adenine dinucleotide phosphate - reduced ⇌ Water + Nicotinamide adenine dinucleotide phosphate + Nitrosochloramphenicol  (cytosol)
   Genes: 1134805.3.2361.peg

2. Clonazepam Microbiota nitroreduction
   Clonazepam + 3 Proton + 3 Nicotinamide adenine dinucleotide phosphate - reduced ⇌ 7-Aminoclonazepam + 2 Water + 3 Nicotinamide adenine dinucleotide phosphate  (cytosol)
   Genes: 1134805.3.2361.peg

3. Cytidine Deaminase (Gemcitabine)
   Gemcitabine + Water + Proton → 2,2-Difluorodeoxyuridine + Ammonium  (cytosol)
   Genes: 1134805.3.1483.peg

4. Nitrazepam Microbiota nitroreduction
   3 Proton + 3 Nicotinamide adenine dinucleotide phosphate - reduced + Nitrazepam, Benzalin, Neozepam ⇌ 7-Amino Nitrozepam + 2 Water + 3 Nicotinamide adenine dinucleotide phosphate  (cytosol)
   Genes: 1134805.3.2361.peg

Genes: 1134805.3.2361.peg, 1134805.3.1483.peg